Cardiolipin Biosynthesis CL(18:2(9Z,12Z)/20:4(5Z,8Z,11Z,14Z)/16:1(9Z)/22:5(4Z,7Z,10Z,13Z,16Z)) (SMP0249929)

Organism: Homo sapiens
Category: Metabolite Pathway / Metabolic

Description
Cardiolipin (CL) is an important component of the inner mitochondrial membrane where it constitutes about 20% of the total lipid composition. It is essential for the optimal function of numerous enzymes that are involved in mitochondrial energy metabolism (Wikipedia). Cardiolipin biosynthesis occurs mainly in the mitochondria, but there also exists an alternative synthesis route for CDP-diacylglycerol that takes place in the endoplasmic reticulum. This second route may supplement this pathway. All membrane-localized enzymes are coloured dark green in the image. First, dihydroxyacetone phosphate (or glycerone phosphate) from glycolysis is used by the cytosolic enzyme glycerol-3-phosphate dehydrogenase [NAD(+)] to synthesize sn-glycerol 3-phosphate. Second, the mitochondrial outer membrane enzyme glycerol-3-phosphate acyltransferase esterifies an acyl-group to the sn-1 position of sn-glycerol 3-phosphate to form 1-acyl-sn-glycerol 3-phosphate (lysophosphatidic acid or LPA). Third, the enzyme 1-acyl-sn-glycerol-3-phosphate acyltransferase converts LPA into phosphatidic acid (PA or 1,2-diacyl-sn-glycerol 3-phosphate) by esterifying an acyl-group to the sn-2 position of the glycerol backbone. PA is then transferred to the inner mitochondrial membrane to continue cardiolipin synthesis. Fourth, magnesium-dependent phosphatidate cytidylyltransferase catalyzes the conversion of PA into CDP-diacylglycerol. Fifth, CDP-diacylglycerol--glycerol-3-phosphate 3-phosphatidyltransferase synthesizes phosphatidylglycerophosphate (PGP). Sixth, phosphatidylglycerophosphatase and protein-tyrosine phosphatase dephosphorylates PGP to form phosphatidylglycerol (PG). Last, cardiolipin synthase catalyzes the synthesis of cardiolipin by transferring a phosphatidyl group from a second CDP-diacylglycerol to PG. It requires a divalent metal cation cofactor.

Proteins
Glycerol-3-phosphate dehydrogenase [NAD(+)], cytoplasmic (GPD1, P21695); 1-Acyl-sn-glycerol-3-phosphate acyltransferase epsilon (AGPAT5, Q9NUQ2); Phosphatidate cytidylyltransferase 2 (CDS2, O95674); CDP-diacylglycerol--glycerol-3-phosphate 3-phosphatidyltransferase, mitochondrial (PGS1, Q32NB8); Phosphatidylglycerophosphatase and protein-tyrosine phosphatase 1 (PTPMT1, Q8WUK0); Cardiolipin synthase (CRLS1, Q9UJA2); Glycerol-3-phosphate acyltransferase

Genes in the diagram
GPAM

Metabolites
Arachidonyl-CoA; CDP-DG(16:1(9Z)/22:5(4Z,7Z,10Z,13Z,16Z)); CDP-DG(18:2(9Z,12Z)/20:4(5Z,8Z,11Z,14Z)); Coenzyme A; Cytidine monophosphate; Cytidine triphosphate; Dihydroxyacetone phosphate; Glycerol 3-phosphate; Hydrogen Ion; Linoleoyl-CoA; LysoPA(18:2(9Z,12Z)/0:0); NAD; NADH; PA(18:2(9Z,12Z)/20:4(5Z,8Z,11Z,14Z)); PG(16:0/16:0); PGP(18:2(9Z,12Z)/20:4(5Z,8Z,11Z,14Z)); Phosphate; Pyrophosphate; Water

Reactions among these elements
1. Dihydroxyacetone phosphate + NADH => Glycerol 3-phosphate + NAD; catalysed by Glycerol-3-phosphate dehydrogenase [NAD(+)], cytoplasmic (GPD1)
2. Linoleoyl-CoA + Glycerol 3-phosphate => Coenzyme A + LysoPA(18:2(9Z,12Z)/0:0); catalysed by Glycerol-3-phosphate acyltransferase (GPAM), glycerol-3-phosphate acyltransferase
3. LysoPA(18:2(9Z,12Z)/0:0) + Arachidonyl-CoA => PA(18:2(9Z,12Z)/20:4(5Z,8Z,11Z,14Z)) + Coenzyme A; catalysed by 1-Acyl-sn-glycerol-3-phosphate acyltransferase epsilon (AGPAT5)
4. Cytidine triphosphate + PA(18:2(9Z,12Z)/20:4(5Z,8Z,11Z,14Z)) => Pyrophosphate + CDP-DG(18:2(9Z,12Z)/20:4(5Z,8Z,11Z,14Z)); catalysed by Phosphatidate cytidylyltransferase 2 (CDS2)
5. CDP-DG(18:2(9Z,12Z)/20:4(5Z,8Z,11Z,14Z)) + Glycerol 3-phosphate => PGP(18:2(9Z,12Z)/20:4(5Z,8Z,11Z,14Z)) + Cytidine monophosphate; catalysed by CDP-diacylglycerol--glycerol-3-phosphate 3-phosphatidyltransferase, mitochondrial (PGS1)

References
PMID 16678169, PMID 21173190, PMID 22409430, PMID 16460752, PMID 24549054, PMID 7772607, PMID 14702039, PMID 17974005